One subsystem of AGORA2 Staphylococcus aureus M0547, a genome-scale metabolic model of Staphylococcus aureus M0547, version 2.01: 190 reactions and 145 genes (part 1 of 2).

- 2-Oxobutanoate [extracellular space] + proton [extracellular space] <=> 2-Oxobutanoate [cytosol] + proton [cytosol]. 2-Oxobutanoate transport via proton symport, reversible, no gene assigned.
- Acetaldehyde [extracellular space] <=> Acetaldehyde [cytosol]. Acetaldehyde Reversible Transport, no gene assigned. MetaNetX MNXR95212.
- N-acetyl-D-glucosamine [extracellular space] + Phosphoenolpyruvate [cytosol] => N-acetyl-D-glucosamine 6-phosphate(2-) [cytosol] + Pyruvate [cytosol]. N-Acetyl-D-glucosamine transport via PEP:Pyr PTS (EC 2.7.1.69), encoded by U1U_RS13100 and (U1U_RS16630 or U1U_RS09200) and (U1U_RS16630 or U1U_RS09200) and unknown gene. MetaNetX MNXR81468.
- N-acetylneuraminate [extracellular space] + ATP [cytosol] + Water [cytosol] => N-acetylneuraminate [cytosol] + ADP [cytosol] + proton [cytosol] + hydrogenphosphate [cytosol]. N-acetylneuraminic acid uptake via ABC transporter, no gene assigned.
- (R)-Acetoin [extracellular space] <=> (R)-Acetoin [cytosol]. R acetoin diffusion, no gene assigned.
- Acetate [extracellular space] <=> Acetate [cytosol]. acetate transporter, no gene assigned.
- Adenosine [extracellular space] + proton [extracellular space] <=> Adenosine [cytosol] + proton [cytosol]. Adenosine Transport Cnt3, encoded by U1U_RS10425. MetaNetX MNXR491.
- 2-Oxoglutarate [extracellular space] + proton [extracellular space] <=> 2-Oxoglutarate [cytosol] + proton [cytosol]. 2-oxoglutarate reversible transport via symport, encoded by U1U_RS07845. MetaNetX MNXR599.
- L-alanyl-L-aspartate [extracellular space] + ATP [cytosol] + Water [cytosol] => ADP [cytosol] + L-alanyl-L-aspartate [cytosol] + proton [cytosol] + hydrogenphosphate [cytosol]. L-alanyl-L-aspartate transport via ABC system, encoded by (U1U_RS12640 or U1U_RS12660) or (U1U_RS12635 or U1U_RS12670) or U1U_RS12655 or U1U_RS06725 or (U1U_RS12645 or U1U_RS12650 or U1U_RS09060). MetaNetX MNXR66728.
- L-alanyl-L-glutamine [extracellular space] + ATP [cytosol] + Water [cytosol] => ADP [cytosol] + L-alanyl-L-glutamine [cytosol] + proton [cytosol] + hydrogenphosphate [cytosol]. L-alanyl-L-glutamine transport via ABC system, encoded by (U1U_RS12640 or U1U_RS12660) or (U1U_RS12635 or U1U_RS12670) or U1U_RS12655 or U1U_RS06725 or (U1U_RS12645 or U1U_RS09060 or U1U_RS12650). MetaNetX MNXR66733.
- L-alanyl-L-glutamate [extracellular space] + ATP [cytosol] + Water [cytosol] => ADP [cytosol] + L-alanyl-L-glutamate [cytosol] + proton [cytosol] + hydrogenphosphate [cytosol]. L-alanyl-L-glutamate transport via ABC system, encoded by (U1U_RS12660 or U1U_RS12640) or (U1U_RS12670 or U1U_RS12635) or U1U_RS12655 or U1U_RS06725 or (U1U_RS12650 or U1U_RS09060 or U1U_RS12645). MetaNetX MNXR27782.
- L-alanylglycine [extracellular space] + ATP [cytosol] + Water [cytosol] => ADP [cytosol] + L-alanylglycine [cytosol] + proton [cytosol] + hydrogenphosphate [cytosol]. L-alanylglycine transport via ABC system, encoded by (U1U_RS12660 or U1U_RS12640) or (U1U_RS12670 or U1U_RS12635) or U1U_RS12655 or U1U_RS06725 or (U1U_RS09060 or U1U_RS12650 or U1U_RS12645). MetaNetX MNXR66734.
- L-alanyl-L-histidine [extracellular space] + ATP [cytosol] + Water [cytosol] => ADP [cytosol] + L-alanyl-L-histidine [cytosol] + proton [cytosol] + hydrogenphosphate [cytosol]. L-alanyl-L-histidine transport via ABC system, encoded by (U1U_RS12660 or U1U_RS12640) or (U1U_RS12635 or U1U_RS12670) or U1U_RS12655 or U1U_RS06725 or (U1U_RS12645 or U1U_RS09060 or U1U_RS12650). MetaNetX MNXR66735.
- L-alanyl-L-leucine [extracellular space] + ATP [cytosol] + Water [cytosol] => ADP [cytosol] + L-alanyl-L-leucine [cytosol] + proton [cytosol] + hydrogenphosphate [cytosol]. L-alanyl-L-leucine transport via ABC system, encoded by (U1U_RS12640 or U1U_RS12660) or (U1U_RS12635 or U1U_RS12670) or U1U_RS12655 or U1U_RS06725 or (U1U_RS12645 or U1U_RS12650 or U1U_RS09060). MetaNetX MNXR66736.
- L-alanine [extracellular space] <=> L-alanine [cytosol]. Transport of Alanine via Pat4, encoded by 1158686.3.498.peg or 1158686.3.2491.peg.
- L-alanyl-L-threonine [extracellular space] + ATP [cytosol] + Water [cytosol] => ADP [cytosol] + L-alanyl-L-threonine [cytosol] + proton [cytosol] + hydrogenphosphate [cytosol]. L-alanyl-L-threonine transport via ABC system, encoded by (U1U_RS12660 or U1U_RS12640) or (U1U_RS12635 or U1U_RS12670) or U1U_RS12655 or U1U_RS06725 or (U1U_RS09060 or U1U_RS12650 or U1U_RS12645). MetaNetX MNXR79909.
- L-alanine [extracellular space] + proton [extracellular space] => L-alanine [cytosol] + proton [cytosol]. L-alanine transport in via proton symport, encoded by U1U_RS14550.
- L-alanine [extracellular space] + Sodium [extracellular space] => L-alanine [cytosol] + Sodium [cytosol]. Alanine-Sodium Symporter, encoded by U1U_RS12755. MetaNetX MNXR95692.
- Arbutin [extracellular space] + Phosphoenolpyruvate [cytosol] => Arbutin 6-phosphate [cytosol] + Pyruvate [cytosol]. arbutin transport via PEP:Pyr PTS, encoded by unknown genes and U1U_RS13100. MetaNetX MNXR27756.
- L-arabinose [extracellular space] + ATP [cytosol] + Water [cytosol] => ADP [cytosol] + L-arabinose [cytosol] + proton [cytosol] + hydrogenphosphate [cytosol]. L-arabinose transport via ABC system (EC 3.6.3.17), encoded by U1U_RS08945. MetaNetX MNXR774.
- L-arginine [extracellular space] + ATP [cytosol] + Water [cytosol] => ADP [cytosol] + L-arginine [cytosol] + proton [cytosol] + hydrogenphosphate [cytosol]. L-arginine transport via ABC system (EC 3.6.3.21), encoded by 1158686.3.2647_30.peg. MetaNetX MNXR785.
- L-arginine [extracellular space] + Ornithine [cytosol] <=> L-arginine [cytosol] + Ornithine [extracellular space]. Y+Lat2 Utilized Transport, encoded by 1158686.3.1902.peg or 1158686.3.690.peg or 1158686.3.833.peg. MetaNetX MNXR30738.
- Arsenobetaine [extracellular space] + ATP [cytosol] + Water [cytosol] => ADP [cytosol] + Arsenobetaine [cytosol] + proton [cytosol] + hydrogenphosphate [cytosol]. arsenobetaine transport in via ABC system, encoded by unknown genes and U1U_RS11415. MetaNetX MNXR79898.
- Arsenobetaine [extracellular space] + proton [extracellular space] <=> Arsenobetaine [cytosol] + proton [cytosol]. arsenobetaine transport in via proton symport, encoded by U1U_RS14515 or U1U_RS05365. MetaNetX MNXR79899.
- arsenite [extracellular space] <=> arsenite [cytosol]. arsenite transport via diffusion, encoded by U1U_RS16855. MetaNetX MNXR854.
- arsenate [extracellular space] <=> arsenate [cytosol]. Arsenate transport via permease, encoded by U1U_RS16855. MetaNetX MNXR66725.
- L-aspartate [extracellular space] + proton [extracellular space] <=> L-aspartate [cytosol] + proton [cytosol]. L-aspartate reversible transport via proton symport, encoded by U1U_RS06315. MetaNetX MNXR873.
- ATP [cytosol] + Biotin [extracellular space] + Water [cytosol] => ADP [cytosol] + Biotin [cytosol] + proton [cytosol] + hydrogenphosphate [cytosol]. Biotin transport via ABC system, no gene assigned. MetaNetX MNXR27598.
- Benzamide [extracellular space] + proton [extracellular space] <=> Benzamide [cytosol] + proton [cytosol]. Benzamide transport via proton symport, no gene assigned.
- benzoate [cytosol] => benzoate [extracellular space]. beta-glucuronidase reaction product export Benzoate, no gene assigned.
- calcium(2+) [extracellular space] + proton [cytosol] => calcium(2+) [cytosol] + proton [extracellular space]. Calcium transport via proton antiport, irreversible, no gene assigned. MetaNetX MNXR1036.
- ATP [cytosol] + Cadmium [cytosol] + Water [cytosol] => ADP [cytosol] + Cadmium [extracellular space] + proton [cytosol] + hydrogenphosphate [cytosol]. cadmium transport out via ABC system (EC 3.6.3.3, 3.6.3.46), encoded by U1U_RS07170. MetaNetX MNXR19981.
- ATP [cytosol] + L-cysteinylglycine [extracellular space] + Water [cytosol] => ADP [cytosol] + L-cysteinylglycine [cytosol] + proton [cytosol] + hydrogenphosphate [cytosol]. L-cysteinylglycine transport via ABC system, encoded by (U1U_RS12660 or U1U_RS12640) or (U1U_RS12635 or U1U_RS12670) or U1U_RS12655 or U1U_RS06725 or (U1U_RS12645 or U1U_RS12650 or U1U_RS09060). MetaNetX MNXR1130.
- ATP [cytosol] + Choline [extracellular space] + Water [cytosol] => ADP [cytosol] + Choline [cytosol] + proton [cytosol] + hydrogenphosphate [cytosol]. choline transport via ABC system, encoded by (U1U_RS06635 and U1U_RS06620 and U1U_RS06630 and U1U_RS06625) or U1U_RS11420. MetaNetX MNXR1145.
- Choline [extracellular space] + proton [extracellular space] <=> Choline [cytosol] + proton [cytosol]. choline transport via proton symport, reversible, encoded by U1U_RS07450. MetaNetX MNXR1146.
- ATP [cytosol] + Choline sulfate [extracellular space] + Water [cytosol] => ADP [cytosol] + Choline sulfate [cytosol] + proton [cytosol] + hydrogenphosphate [cytosol]. Choline ABC transport, encoded by U1U_RS06625 and U1U_RS06630 and U1U_RS06635 and U1U_RS06620. MetaNetX MNXR1157.
- Carbon dioxide [extracellular space] <=> Carbon dioxide [cytosol]. CO2 Transporter via Diffusion, no gene assigned. MetaNetX MNXR96810.
- Co2+ [cytosol] <=> Co2+ [extracellular space]. cobalt transport in/out via permease (no H+), encoded by U1U_RS06135 or U1U_RS06285. MetaNetX MNXR82021.
- ATP [cytosol] + L-Carnitine [extracellular space] + Water [cytosol] => ADP [cytosol] + L-Carnitine [cytosol] + proton [cytosol] + hydrogenphosphate [cytosol]. L-carnitine transport via ABC system, encoded by U1U_RS06625 and U1U_RS06630 and U1U_RS06620 and U1U_RS06635. MetaNetX MNXR93923.
- ATP [cytosol] + crotonobetaine [extracellular space] + Water [cytosol] => ADP [cytosol] + crotonobetaine [cytosol] + proton [cytosol] + hydrogenphosphate [cytosol]. Crotono-betaine ABC transport, encoded by unknown gene and U1U_RS11415 and unknown gene. MetaNetX MNXR1315.
- ATP [cytosol] + L-cysteine [extracellular space] + Water [cytosol] => ADP [cytosol] + L-cysteine [cytosol] + proton [cytosol] + hydrogenphosphate [cytosol]. L-cysteine transport via ABC system (EC 3.6.3.21), encoded by U1U_RS06465. MetaNetX MNXR1366.
- Cytidine [extracellular space] + proton [extracellular space] => Cytidine [cytosol] + proton [cytosol]. cytidine transport in via proton symport, encoded by U1U_RS10425. MetaNetX MNXR97044.
- Cytidine [extracellular space] + Sodium [extracellular space] => Cytidine [cytosol] + Sodium [cytosol]. Cytidine Transport in via Sodium Symport, encoded by U1U_RS09425. MetaNetX MNXR97045.
- Diacetyl [cytosol] + proton [extracellular space] => Diacetyl [extracellular space] + proton [cytosol]. diacetyl transport out via proton antiport, no gene assigned.
- 2-deoxyadenosine [extracellular space] + proton [extracellular space] <=> 2-deoxyadenosine [cytosol] + proton [cytosol]. deoxyadenosine transport in via proton symport reversible, encoded by unknown gene and U1U_RS10425. MetaNetX MNXR1406.
- D-alanine [extracellular space] + proton [extracellular space] <=> D-alanine [cytosol] + proton [cytosol]. D-Alanine Transport via Proton Symport, encoded by (U1U_RS16485 or U1U_RS06585) or U1U_RS14550 or ((U1U_RS06585 or U1U_RS16485) and unknown gene). MetaNetX MNXR97135.
- Deoxycytidine [extracellular space] + proton [extracellular space] <=> Deoxycytidine [cytosol] + proton [cytosol]. deoxycytidine transport in via proton symport reversible, encoded by U1U_RS10425. MetaNetX MNXR1480.
- ATP [cytosol] + Gemcitabine [extracellular space] + Water [cytosol] => ADP [cytosol] + Gemcitabine [cytosol] + proton [cytosol] + hydrogenphosphate [cytosol]. Gemcitabine (2,2-difluorodeoxycytidine) Purine nucleoside ABC transporter, no gene assigned.
- 2,2-Difluorodeoxyuridine [cytosol] => 2,2-Difluorodeoxyuridine [extracellular space]. 2,2-Difluorodeoxyuridine export, no gene assigned.
- Deoxyguanosine [extracellular space] + proton [extracellular space] => Deoxyguanosine [cytosol] + proton [cytosol]. deoxyguanosine transport in via proton symport, encoded by U1U_RS10425. MetaNetX MNXR1529.
- Deoxyinosine [extracellular space] + proton [extracellular space] => Deoxyinosine [cytosol] + proton [cytosol]. deoxyinosine transport in via proton symport, encoded by U1U_RS10425. MetaNetX MNXR1603.
- ATP [cytosol] + 2-deoxy-D-ribose [extracellular space] + Water [cytosol] => ADP [cytosol] + 2-deoxy-D-ribose [cytosol] + proton [cytosol] + hydrogenphosphate [cytosol]. Deoxyribose transport via ABC system, encoded by unknown genes and U1U_RS09220 and unknown gene. MetaNetX MNXR53371.
- proton [extracellular space] + D-serine [extracellular space] <=> proton [cytosol] + D-serine [cytosol]. d_Serine transport via proton symport, encoded by U1U_RS16485 or U1U_RS06585. MetaNetX MNXR1803.
- Deoxyuridine [extracellular space] + proton [extracellular space] => Deoxyuridine [cytosol] + proton [cytosol]. deoxyuridine transport in via proton symport, encoded by U1U_RS10425. MetaNetX MNXR1815.
- proton [extracellular space] + D-lactate [extracellular space] <=> proton [cytosol] + D-lactate [cytosol]. D-Lactate Transport via Proton Symport, no gene assigned. MetaNetX MNXR97838.
- Ethanol [extracellular space] + proton [extracellular space] <=> Ethanol [cytosol] + proton [cytosol]. ethanol reversible transport via proton symport, no gene assigned.
- L-Fucose 1-phosphate [extracellular space] + 2 hydrogenphosphate [cytosol] <=> L-Fucose 1-phosphate [cytosol] + 2 hydrogenphosphate [extracellular space]. Fucose 1-phosphate transport via phosphate antiport, encoded by U1U_RS08985. MetaNetX MNXR2335.
- ATP [cytosol] + Fe2+ [extracellular space] + Water [cytosol] => ADP [cytosol] + Fe2+ [cytosol] + proton [cytosol] + hydrogenphosphate [cytosol]. iron (II) transport via ABC system, encoded by U1U_RS07295 or U1U_RS07135. MetaNetX MNXR2211.
- ATP [cytosol] + Fe3+ [extracellular space] + Water [cytosol] => ADP [cytosol] + Fe3+ [cytosol] + proton [cytosol] + hydrogenphosphate [cytosol]. iron (III) transport via ABC system (EC 3.6.3.30), no gene assigned. MetaNetX MNXR2227.
- Fe3+ [extracellular space] => Fe3+ [cytosol]. iron III transport, encoded by U1U_RS09575 and U1U_RS09570. MetaNetX MNXR2228.
- ATP [cytosol] + Ferrichrome [extracellular space] + Water [cytosol] => ADP [cytosol] + Ferrichrome [cytosol] + proton [cytosol] + hydrogenphosphate [cytosol]. Ferrichrome transport via ABC module, encoded by (U1U_RS11485 and (U1U_RS11470 or U1U_RS11475) and U1U_RS11480) or (U1U_RS11050 and unknown genes or (U1U_RS05320 and U1U_RS05315) or (U1U_RS12875 or U1U_RS05325 or U1U_RS08460). MetaNetX MNXR2233.
- ATP [cytosol] + 2 Citrate [extracellular space] + Fe3+ [extracellular space] + Water [cytosol] => ADP [cytosol] + 2 Citrate [cytosol] + Fe3+ [cytosol] + proton [cytosol] + hydrogenphosphate [cytosol]. iron (III) dicitrate transport via ABC system, encoded by U1U_RS10865. MetaNetX MNXR2236.
- ATP [cytosol] + Folate [cytosol] + Water [cytosol] => ADP [cytosol] + Folate [extracellular space] + proton [cytosol] + hydrogenphosphate [cytosol]. Folate Transport by ABCa11, encoded by 1158686.3.283_27.peg.
- Formate [extracellular space] + proton [extracellular space] <=> Formate [cytosol] + proton [cytosol]. formate transport in via proton symport, encoded by U1U_RS09390 or U1U_RS06410. MetaNetX MNXR2278.
- D-Fructose [extracellular space] + Phosphoenolpyruvate [cytosol] => D-Fructose 1-phosphate [cytosol] + Pyruvate [cytosol]. D-fructose transport via PEP:Pyr PTS, encoded by unknown gene and U1U_RS11310 and U1U_RS11310 and U1U_RS13100 and U1U_RS11310. MetaNetX MNXR82881.
- D-Glucose 6-phosphate [extracellular space] + 2 hydrogenphosphate [cytosol] => D-Glucose 6-phosphate [cytosol] + 2 hydrogenphosphate [extracellular space]. Glucose-6-phosphate transport via phosphate antiport, encoded by U1U_RS08985. MetaNetX MNXR69086.
- galactitol [extracellular space] + Phosphoenolpyruvate [cytosol] => Galactitol 1-phosphate [cytosol] + Pyruvate [cytosol]. Galactitol transport via PEP:Pyr PTS, encoded by U1U_RS09110 and U1U_RS13100 and U1U_RS09100 and unknown gene and U1U_RS09105. MetaNetX MNXR2532.
- ATP [cytosol] + D-Galactose [extracellular space] + Water [cytosol] => ADP [cytosol] + D-Galactose [cytosol] + proton [cytosol] + hydrogenphosphate [cytosol]. D-galactose transport via ABC system (EC 3.6.3.17), no gene assigned. MetaNetX MNXR50923.
- D-Glucosamine [extracellular space] + Phosphoenolpyruvate [cytosol] => D-Glucosamine 6-phosphate [cytosol] + Pyruvate [cytosol]. D-glucosamine transport via PEP:Pyr PTS, encoded by unknown gene and U1U_RS13100. MetaNetX MNXR2545.
- ATP [cytosol] + gamma-butyrobetaine [extracellular space] + Water [cytosol] => ADP [cytosol] + gamma-butyrobetaine [cytosol] + proton [cytosol] + hydrogenphosphate [cytosol]. gbbtn[c] ABC transport, encoded by unknown gene and U1U_RS11415 and unknown gene. MetaNetX MNXR93926.
- D-gluconate [extracellular space] + proton [extracellular space] <=> D-gluconate [cytosol] + proton [cytosol]. D-gluconate transport via proton symport, reversible, encoded by U1U_RS06905. MetaNetX MNXR2667.
- ATP [cytosol] + D-glucose [extracellular space] + Water [cytosol] => ADP [cytosol] + D-glucose [cytosol] + proton [cytosol] + hydrogenphosphate [cytosol]. D-glucose transport via ABC system (EC 3.6.3.17), encoded by U1U_RS08945. MetaNetX MNXR93922.
- D-glucose [extracellular space] + Phosphoenolpyruvate [cytosol] => D-Glucose 6-phosphate [cytosol] + Pyruvate [cytosol]. D-glucose transport via PEP:Pyr PTS, encoded by ((U1U_RS07075 or U1U_RS08825) and (U1U_RS14870 or U1U_RS08825 or U1U_RS07075) and (U1U_RS07075 or U1U_RS08825)) or (unknown gene and (U1U_RS08825 or U1U_RS07075) and (U1U_RS14870 or U1U_RS07075 or U1U_RS08825) and (U1U_RS08825 or U1U_RS07075) and U1U_RS13100) or (U1U_RS09085 and U1U_RS09085). MetaNetX MNXR93928.
- ATP [cytosol] + L-glutamine [extracellular space] + Water [cytosol] => ADP [cytosol] + L-glutamine [cytosol] + proton [cytosol] + hydrogenphosphate [cytosol]. L-glutamine transport via ABC system (EC 3.6.3.21), encoded by 1158686.3.2646_24.peg. MetaNetX MNXR2704.
- ATP [cytosol] + L-glutamate [extracellular space] + Water [cytosol] => ADP [cytosol] + L-glutamate [cytosol] + proton [cytosol] + hydrogenphosphate [cytosol]. L-glutamate transport via ABC system (EC 3.6.3.21), encoded by U1U_RS17300. MetaNetX MNXR39726.
- L-glutamate [extracellular space] + proton [extracellular space] <=> L-glutamate [cytosol] + proton [cytosol]. L-glutamate transport via proton symport, reversible, encoded by U1U_RS06315. MetaNetX MNXR31615.
- ATP [cytosol] + Glycyl-L-asparagine [extracellular space] + Water [cytosol] => ADP [cytosol] + Glycyl-L-asparagine [cytosol] + proton [cytosol] + hydrogenphosphate [cytosol]. Glycyl-L-asparagine transport via ABC system, encoded by (U1U_RS12660 or U1U_RS12640) or (U1U_RS12670 or U1U_RS12635) or U1U_RS12655 or U1U_RS06725 or (U1U_RS09060 or U1U_RS12650 or U1U_RS12645). MetaNetX MNXR66738.
- ATP [cytosol] + Glycyl-L-aspartate [extracellular space] + Water [cytosol] => ADP [cytosol] + Glycyl-L-aspartate [cytosol] + proton [cytosol] + hydrogenphosphate [cytosol]. Glycyl-L-aspartate transport via ABC system, encoded by (U1U_RS12660 or U1U_RS12640) or (U1U_RS12635 or U1U_RS12670) or U1U_RS12655 or U1U_RS06725 or (U1U_RS12645 or U1U_RS09060 or U1U_RS12650). MetaNetX MNXR66732.
- ATP [cytosol] + glycine betaine [extracellular space] + Water [cytosol] => ADP [cytosol] + glycine betaine [cytosol] + proton [cytosol] + hydrogenphosphate [cytosol]. Glycine betaine transport via ABC system, encoded by unknown genes and U1U_RS11415) or U1U_RS11415. MetaNetX MNXR2744.
- glycine betaine [extracellular space] + proton [extracellular space] <=> glycine betaine [cytosol] + proton [cytosol]. Glycine betaine transport via proton symport, reversible, encoded by U1U_RS05365 or U1U_RS14515. MetaNetX MNXR2745.
- Glycerol 3-phosphate [extracellular space] + proton [extracellular space] => Glycerol 3-phosphate [cytosol] + proton [cytosol]. glycerol-3-phosphate transport in via proton symport irreversible, encoded by U1U_RS09540.
- ATP [cytosol] + Gly-Cys [extracellular space] + Water [cytosol] => ADP [cytosol] + Gly-Cys [cytosol] + proton [cytosol] + hydrogenphosphate [cytosol]. Gly-Cys ABC transporter, encoded by (U1U_RS12640 or U1U_RS12660) or (U1U_RS12635 or U1U_RS12670) or U1U_RS12655 or U1U_RS06725 or (U1U_RS12650 or U1U_RS09060 or U1U_RS12645). MetaNetX MNXR29608.
- Glycerol [cytosol] <=> Glycerol [extracellular space]. Glycerol Transport via Channel, encoded by U1U_RS14260. MetaNetX MNXR100343.
- ATP [cytosol] + Glycyl-L-glutamine [extracellular space] + Water [cytosol] => ADP [cytosol] + Glycyl-L-glutamine [cytosol] + proton [cytosol] + hydrogenphosphate [cytosol]. Glycyl-L-glutamine transport via ABC system, encoded by (U1U_RS12640 or U1U_RS12660) or (U1U_RS12635 or U1U_RS12670) or U1U_RS12655 or U1U_RS06725 or (U1U_RS12645 or U1U_RS12650 or U1U_RS09060). MetaNetX MNXR66739.
- ATP [cytosol] + Glycyl-L-glutamate [extracellular space] + Water [cytosol] => ADP [cytosol] + Glycyl-L-glutamate [cytosol] + proton [cytosol] + hydrogenphosphate [cytosol]. Glycyl-L-glutamate transport via ABC system, encoded by (U1U_RS12660 or U1U_RS12640) or (U1U_RS12635 or U1U_RS12670) or U1U_RS12655 or U1U_RS06725 or (U1U_RS12645 or U1U_RS12650 or U1U_RS09060). MetaNetX MNXR66729.
- Glycylleucine [extracellular space] + proton [extracellular space] => Glycylleucine [cytosol] + proton [cytosol]. Transport of Glycylleucine by the Apical Pept1 Amino Acid Transporters, encoded by (U1U_RS12660 or U1U_RS12640) or (U1U_RS12635 or U1U_RS12670) or U1U_RS12655 or U1U_RS06725 or (U1U_RS09060 or U1U_RS12650 or U1U_RS12645). MetaNetX MNXR100350.
- ATP [cytosol] + Glycyl-L-methionine [extracellular space] + Water [cytosol] => ADP [cytosol] + Glycyl-L-methionine [cytosol] + proton [cytosol] + hydrogenphosphate [cytosol]. Glycyl-L-methionine transport via ABC system, encoded by (U1U_RS12660 or U1U_RS12640) or (U1U_RS12670 or U1U_RS12635) or U1U_RS12655 or U1U_RS06725 or (U1U_RS12645 or U1U_RS09060 or U1U_RS12650). MetaNetX MNXR66730.
- ATP [cytosol] + Glycylphenylalanine [extracellular space] + Water [cytosol] => ADP [cytosol] + Glycylphenylalanine [cytosol] + proton [cytosol] + hydrogenphosphate [cytosol]. Glycyl-L-phenylalanine transport via ABC system, encoded by (U1U_RS12640 or U1U_RS12660) or (U1U_RS12670 or U1U_RS12635) or U1U_RS12655 or U1U_RS06725 or (U1U_RS09060 or U1U_RS12650 or U1U_RS12645). MetaNetX MNXR29610.

Subsystem: Transport, extracellular